De Novo Triacylglycerol Biosynthesis TG(14:1(9Z)/20:4(5Z,8Z,11Z,14Z)/20:3(8Z,11Z,14Z)) (SMP0032598, PW033498)

Organism: Homo sapiens
Category: Metabolite Pathway / Metabolic

Reactions and transport:
1. NADH + Dihydroxyacetone phosphate + Hydrogen Ion => NAD + Glycerol 3-phosphate; enzyme: Glycerol-3-phosphate dehydrogenase [NAD(+)], cytoplasmic (GPD1)
2. Myristoleoyl-CoA + Glycerol 3-phosphate => Coenzyme A + LPA(14:1(9Z)/0:0); enzyme: Glycerol-3-phosphate acyltransferase 1, mitochondrial (GPAM)
3. Arachidonyl-CoA + LPA(14:1(9Z)/0:0) => Coenzyme A + PA(14:1(9Z)/20:4(5Z,8Z,11Z,14Z)); enzyme: 1-acyl-sn-glycerol-3-phosphate acyltransferase alpha (AGPAT1)
4. Water + PA(14:1(9Z)/20:4(5Z,8Z,11Z,14Z)) => DG(14:1(9Z)/20:4(5Z,8Z,11Z,14Z)/0:0) + Phosphate; enzyme: Phosphatidate phosphatase LPIN1 (LPIN1)
5. Dihomo-gamma-Linolenoyl-CoA + DG(14:1(9Z)/20:4(5Z,8Z,11Z,14Z)/0:0) => Coenzyme A + TG(14:1(9Z)/20:4(5Z,8Z,11Z,14Z)/20:3(8Z,11Z,14Z)); enzyme: Diacylglycerol O-acyltransferase 1 (DGAT1)

Linked pathways:
Glycolysis via Dihydroxyacetone phosphate

Proteins:
Glycerol-3-phosphate acyltransferase 1, mitochondrial (GPAM, Q9HCL2); Glycerol-3-phosphate dehydrogenase [NAD(+)], cytoplasmic (GPD1, P21695); 1-acyl-sn-glycerol-3-phosphate acyltransferase alpha (AGPAT1, Q99943); Diacylglycerol O-acyltransferase 1 (DGAT1, O75907); Phosphatidate phosphatase LPIN1 (LPIN1, Q14693)

Metabolites:
Arachidonyl-CoA; Coenzyme A; DG(14:1(9Z)/20:4(5Z,8Z,11Z,14Z)/0:0); Dihomo-gamma-Linolenoyl-CoA; Dihydroxyacetone phosphate; Glycerol 3-phosphate; Hydrogen Ion; LPA(14:1(9Z)/0:0); Myristoleoyl-CoA; NAD; NADH; PA(14:1(9Z)/20:4(5Z,8Z,11Z,14Z)); Phosphate; TG(14:1(9Z)/20:4(5Z,8Z,11Z,14Z)/20:3(8Z,11Z,14Z)); Water

Description:
A triglyceride (TG, triacylglycerol, TAG, or triacylglyceride) is an ester derived from glycerol and three fatty acids. Triglycerides are the main constituents of body fat in humans and other animals, as well as vegetable fat. They are also present in the blood to enable the bidirectional transference of adipose fat and blood glucose from the liver, and are a major component of human skin oils. (Wikipedia) De novo biosynthesis of triglycerides is also known as the phosphatidic acid pathway, and it is mainly associated with the liver and adipose tissue. All membrane-localized enzymes are coloured dark green in the image. First, dihydroxyacetone phosphate (or glycerone phosphate) from glycolysis is used by the cytosolic enzyme glycerol-3-phosphate dehydrogenase [NAD(+)] to synthesize sn-glycerol 3-phosphate. Second, the mitochondrial outer membrane enzyme glycerol-3-phosphate acyltransferase esterifies an acyl-group to the sn-1 position of sn-glycerol 3-phosphate to form 1-acyl-sn-glycerol 3-phosphate (lysophosphatidic acid or LPA). The next three steps are localized to the endoplasmic reticulum membrane. The enzyme 1-acyl-sn-glycerol-3-phosphate acyltransferase converts LPA into phosphatidic acid (1,2-diacyl-sn-glycerol 3-phosphate) by esterifying an acyl-group to the sn-2 position of the glycerol backbone. Next, magnesium-dependent phosphatidate phosphatase catalyzes the conversion of phosphatidic acid into diacylglycerol. Last, the enzyme diacylglycerol O-acyltransferase synthesizes triacylglycerol from diacylglycerol and a fatty acyl-CoA.

References:
PMID 18238778, PMID 21873652, PMID 16214399, PMID 8944226, PMID 24549054, PMID 7772607, PMID 14702039, PMID 17974005